Cardiolipin Biosynthesis CL(i-14:0/i-14:0/20:0/i-24:0) (PW402189)

Organism: Homo sapiens
Category: Metabolic

Description
Cardiolipin (CL) is an important component of the inner mitochondrial membrane where it constitutes about 20% of the total lipid composition. It is essential for the optimal function of numerous enzymes that are involved in mitochondrial energy metabolism (Wikipedia). Cardiolipin biosynthesis occurs mainly in the mitochondria, but there also exists an alternative synthesis route for CDP-diacylglycerol that takes place in the endoplasmic reticulum. This second route may supplement this pathway. All membrane-localized enzymes are coloured dark green in the image. First, dihydroxyacetone phosphate (or glycerone phosphate) from glycolysis is used by the cytosolic enzyme glycerol-3-phosphate dehydrogenase [NAD(+)] to synthesize sn-glycerol 3-phosphate. Second, the mitochondrial outer membrane enzyme glycerol-3-phosphate acyltransferase esterifies an acyl-group to the sn-1 position of sn-glycerol 3-phosphate to form 1-acyl-sn-glycerol 3-phosphate (lysophosphatidic acid or LPA). Third, the enzyme 1-acyl-sn-glycerol-3-phosphate acyltransferase converts LPA into phosphatidic acid (PA or 1,2-diacyl-sn-glycerol 3-phosphate) by esterifying an acyl-group to the sn-2 position of the glycerol backbone. PA is then transferred to the inner mitochondrial membrane to continue cardiolipin synthesis. Fourth, magnesium-dependent phosphatidate cytidylyltransferase catalyzes the conversion of PA into CDP-diacylglycerol. Fifth, CDP-diacylglycerol--glycerol-3-phosphate 3-phosphatidyltransferase synthesizes phosphatidylglycerophosphate (PGP). Sixth, phosphatidylglycerophosphatase and protein-tyrosine phosphatase dephosphorylates PGP to form phosphatidylglycerol (PG). Last, cardiolipin synthase catalyzes the synthesis of cardiolipin by transferring a phosphatidyl group from a second CDP-diacylglycerol to PG. It requires a divalent metal cation cofactor.

Reactions among these elements
1. Dihydroxyacetone phosphate + NADH => Glycerol 3-phosphate + NAD; enzyme: Glycerol-3-phosphate dehydrogenase [NAD(+)], cytoplasmic (GPD1)
2. Isotetradecanoyl-CoA + Glycerol 3-phosphate => Coenzyme A + LysoPA(i-14:0/0:0); enzyme: Glycerol-3-phosphate acyltransferase (GPAM)
3. LysoPA(i-14:0/0:0) + Isotetradecanoyl-CoA => PA(i-14:0/i-14:0) + Coenzyme A; enzyme: 1-Acyl-sn-glycerol-3-phosphate acyltransferase epsilon (AGPAT5)
4. Cytidine triphosphate + PA(i-14:0/i-14:0) => Pyrophosphate + CDP-DG(i-14:0/i-14:0); enzyme: Phosphatidate cytidylyltransferase 2 (CDS2)
5. CDP-DG(i-14:0/i-14:0) + Glycerol 3-phosphate => PGP(i-14:0/i-14:0) + Cytidine monophosphate; enzyme: CDP-diacylglycerol--glycerol-3-phosphate 3-phosphatidyltransferase, mitochondrial (PGS1)

Proteins
Glycerol-3-phosphate dehydrogenase [NAD(+)], cytoplasmic (GPD1, P21695); 1-Acyl-sn-glycerol-3-phosphate acyltransferase epsilon (AGPAT5, Q9NUQ2); Phosphatidate cytidylyltransferase 2 (CDS2, O95674); CDP-diacylglycerol--glycerol-3-phosphate 3-phosphatidyltransferase, mitochondrial (PGS1, Q32NB8); Phosphatidylglycerophosphatase and protein-tyrosine phosphatase 1 (PTPMT1, Q8WUK0); Cardiolipin synthase (CRLS1, Q9UJA2); Glycerol-3-phosphate acyltransferase

Genes in the diagram
GPAM

Metabolites
CDP-DG(i-14:0/i-14:0); Coenzyme A; Cytidine monophosphate; Cytidine triphosphate; Dihydroxyacetone phosphate; Glycerol 3-phosphate; Hydrogen Ion; Isotetradecanoyl-CoA; LysoPA(i-14:0/0:0); NAD; NADH; PA(i-14:0/i-14:0); PG(16:0/16:0); PGP(i-14:0/i-14:0); Phosphate; Pyrophosphate; Water

References
PMID 16678169, PMID 21173190, PMID 22409430, PMID 16460752